One subsystem of filtered-Reactions.tbl (DriesClose/Validation-PaRMMoSaHN), a genome-scale metabolic model of an organism or community that the file does not name: 23 reactions and 5 genes.

1. Glycerol:NAD+ oxidoreductase, EC 1.1.1.1
   NAD + Glycerol <=> H+ + NADH + D-Glyceraldehyde  (cytosol)
   Genes: BPNJPA_00280 or BPNJPA_00800 or BPNJPA_09320 or BPNJPA_12300

2. Glycerol:NADP+ oxidoreductase, EC 1.1.1.2
   NADP + Glycerol <=> H+ + NADPH + D-Glyceraldehyde  (cytosol)
   Genes: BPNJPA_00280 or BPNJPA_09320 or BPNJPA_10250 or BPNJPA_12300

3. Xylitol:NADP+ oxidoreductase, EC 1.1.1.21, 1.1.1.139
   NADP + Xylitol <=> H+ + NADPH + Xylose  (cytosol)
   Genes: BPNJPA_00280 or BPNJPA_09320 or BPNJPA_12300

4. L-Arabitol:NAD+ 1-oxidoreductase, EC 1.1.1.21, 1.1.1.139
   NAD + L-Lyxitol <=> H+ + NADH + L-Arabinose  (cytosol)
   Genes: BPNJPA_00280 or BPNJPA_09320 or BPNJPA_12300

5. L-Arabitol:NADP+ 1-oxidoreductase, EC 1.1.1.21, 1.1.1.139
   NADP + L-Lyxitol <=> H+ + NADPH + L-Arabinose  (cytosol)
   Genes: BPNJPA_00280 or BPNJPA_09320 or BPNJPA_12300

6. D-Glucitol:NADP+ 1-oxidoreductase, EC 1.1.1.21, 1.1.1.139
   NADP + Sorbitol <=> H+ + D-Glucose + NADPH  (cytosol)
   Genes: BPNJPA_00280 or BPNJPA_09320 or BPNJPA_12300

7. Propane-1,2-diol:NAD+ 1-oxidoreductase, EC 1.1.1.21, 1.1.1.139
   NADP + 1,2-Propanediol <=> H+ + NADPH + Lactaldehyde  (cytosol)
   Genes: BPNJPA_00280 or BPNJPA_09320 or BPNJPA_12300

8. Lactaldehyde:NAD+ 1-oxidoreductase, EC 1.1.1.21, 1.1.1.139
   NAD + Lactaldehyde <=> H+ + NADH + 2-Oxopropanal  (cytosol)
   Genes: BPNJPA_00280 or BPNJPA_09320 or BPNJPA_12300

9. (R)-Lactaldehyde:NAD+ oxidoreductase, EC 1.1.1.78
   NAD + D-Lactaldehyde <=> H+ + NADH + 2-Oxopropanal  (cytosol)
   Genes: BPNJPA_00280 or BPNJPA_09320 or BPNJPA_12300

10. Alditol:NAD+ 1-oxidoreductase, EC 1.1.1.21, 1.1.1.139
   NAD + Alditol <=> H+ + NADH + Aldose  (cytosol)
   Genes: BPNJPA_00280 or BPNJPA_09320 or BPNJPA_12300

11. Alditol:NADP+ 1-oxidoreductase, EC 1.1.1.21, 1.1.1.139
   NADP + Alditol <=> H+ + NADPH + Aldose  (cytosol)
   Genes: BPNJPA_00280 or BPNJPA_09320 or BPNJPA_12300

12. galactitol:NAD+ 1-oxidoreductase, EC 1.1.1.21, 1.1.1.139
   H+ + NADH + Galactose <=> NAD + Dulcose  (cytosol)
   Genes: BPNJPA_00280 or BPNJPA_09320 or BPNJPA_12300

13. galactitol:NADP+ 1-oxidoreductase, EC 1.1.1.21, 1.1.1.139
   H+ + NADPH + Galactose <=> NADP + Dulcose  (cytosol)
   Genes: BPNJPA_00280 or BPNJPA_09320 or BPNJPA_12300

14. galactitol:NAD+ 1-oxidoreductase, EC 1.1.1.21, 1.1.1.139
   H+ + NADH + beta D-Galactose <=> NAD + Dulcose  (cytosol)
   Genes: BPNJPA_00280 or BPNJPA_09320 or BPNJPA_12300

15. galactitol:NADP+ 1-oxidoreductase, EC 1.1.1.21, 1.1.1.139
   H+ + NADPH + beta D-Galactose <=> NADP + Dulcose  (cytosol)
   Genes: BPNJPA_00280 or BPNJPA_09320 or BPNJPA_12300

16. xylitol:NADP+ oxidoreductase, EC 1.1.1.21, 1.1.1.139
   NADP + Xylitol <=> H+ + NADPH + alpha-D-Xylose  (cytosol)
   Genes: BPNJPA_00280 or BPNJPA_09320 or BPNJPA_12300

17. xylitol:NADP+ oxidoreductase, EC 1.1.1.21, 1.1.1.139
   NADP + Xylitol <=> H+ + NADPH + beta-D-Xylose  (cytosol)
   Genes: BPNJPA_00280 or BPNJPA_09320 or BPNJPA_12300

18. L-Arabitol:NAD+ 1-oxidoreductase, EC 1.1.1.21, 1.1.1.139
   NAD + L-Lyxitol <=> H+ + NADH + beta-L-Arabinose  (cytosol)
   Genes: BPNJPA_00280 or BPNJPA_09320 or BPNJPA_12300

19. L-Arabitol:NADP+ 1-oxidoreductase, EC 1.1.1.21, 1.1.1.139
   NADP + L-Lyxitol <=> H+ + NADPH + beta-L-Arabinose  (cytosol)
   Genes: BPNJPA_00280 or BPNJPA_09320 or BPNJPA_12300

20. L-Arabitol:NAD+ 1-oxidoreductase, EC 1.1.1.21, 1.1.1.139
   NAD + L-Lyxitol <=> H+ + NADH + alpha-L-Arabinose  (cytosol)
   Genes: BPNJPA_00280 or BPNJPA_09320 or BPNJPA_12300

21. L-Arabitol:NADP+ 1-oxidoreductase, EC 1.1.1.21, 1.1.1.139
   NADP + L-Lyxitol <=> H+ + NADPH + alpha-L-Arabinose  (cytosol)
   Genes: BPNJPA_00280 or BPNJPA_09320 or BPNJPA_12300

22. Propane-1,2-diol:NAD+ 1-oxidoreductase, EC 1.1.1.21, 1.1.1.139
   NADP + (2S)-propane-1,2-diol <=> H+ + NADPH + L-Lactaldehyde  (cytosol)
   Genes: BPNJPA_00280 or BPNJPA_09320 or BPNJPA_12300

23. Propane-1,2-diol:NAD+ 1-oxidoreductase, EC 1.1.1.21, 1.1.1.139
   NADP + (R)-1,2-Propanediol <=> H+ + NADPH + D-Lactaldehyde  (cytosol)
   Genes: BPNJPA_00280 or BPNJPA_09320 or BPNJPA_12300

Genes: BPNJPA_00280, BPNJPA_00800, BPNJPA_09320, BPNJPA_12300, BPNJPA_10250

Subsystem: methylglyoxal degradation III